Phosphatidylethanolamine Biosynthesis PE(22:6(4Z,7Z,11E,13Z,15E,19Z)-2OH(10S,17)/22:0) (SMP0127601, PW129220)

Organism: Homo sapiens
Category: Metabolite Pathway / Metabolic

Reactions among these elements
1. Ethanolamine + Adenosine triphosphate => O-Phosphoethanolamine + Adenosine diphosphate + Hydrogen Ion; catalysed by Choline/ethanolamine kinase (CHKA)
2. Cytidine triphosphate + O-Phosphoethanolamine => Pyrophosphate + CDP-ethanolamine; catalysed by Ethanolamine-phosphate cytidylyltransferase (PCYT2)

Proteins
Choline/ethanolamine kinase (CHKB, Q9Y259); Ethanolamine-phosphate cytidylyltransferase (PCYT2, Q99447); PhosphatidylSerine SYnthase; Choline/EthanolaminePhosphoTransferase

Genes in the diagram
CHKA, PTDSS1, PISD, CEPT1

Metabolites
Adenosine diphosphate; Adenosine triphosphate; Carbon dioxide; CDP-ethanolamine; Choline; Cytidine monophosphate; Cytidine triphosphate; Ethanolamine; Hydrogen Ion; L-Serine; O-Phosphoethanolamine; Phosphatidylcholine; Pyrophosphate

Summary
Phosphatidylethanolamines (PE) are a class of phospholipids that incorporate a phosphoric acid headgroup into a diacylglycerol backbone. They are the second most abundant phospholipid in eukaryotic cell membranes, and contrary to phosphatidylcholine, it is concentrated with phosphatidylserine in the cell membrane's inner leaflet. In Homo sapiens, there exist two phosphatidylethanolamine biosynthesis pathways. In the visualization, all enzymes that are dark green in colour are membrane-localized. The first pathway synthesizes phosphatidylethanolamine from ethanolamine via the Kennedy pathway. First, the cytosol-localized enzyme choline/ethanolamine kinase catalyzes the conversion of choline into phosphocholine. Second, choline-phosphate cytidylyltransferase, localized to the endoplasmic reticulum membrane, catalyzes the conversion of phosphocholine to CDP-choline. Last, choline/ethanolaminephosphotransferase catalyzes phosphatidylcholine biosynthesis from CDP-choline. It requires either magnesium or manganese ions as cofactors. Phosphatidylethanolamine is also synthesized from phosphatidylserine at the mitochondrial inner membrane by phosphatidylserine decarboxylase. Phosphatidylserine, itself, is synthesized using a base-exchange reaction with phosphatidylcholine. This reaction is catalyzed by phosphatidylserine synthase which is located in the endoplasmic reticulum membrane.

References
PMID 22791820, PMID 10893425, PMID 19915674, PMID 1618328, PMID 16554811, PMID 15489334, PMID 9083101, PMID 14702039